One subsystem of Path2Models BMID000000140371, a genome-scale metabolic model of Nostoc punctiforme (strain ATCC 29133 / PCC 73102): 7 reactions and 14 genes.
The model assigns no subsystems; reactions are grouped by the KEGG pathway of their KEGG reaction, so a group may be only a fragment of its pathway. Arrows are two-way because the pipeline did not curate directions.

reaction | equation | compartment | EC | gene rule | PMID
2,5-dioxopentanoate:NADP+ 5-oxidoreductase | H2O + NADP(+) + 2,5-dioxopentanoate <-> 2 H(+) + 2-oxoglutarate + NADPH | intracellular | 1.2.1.-, 1.2.1.26, 1.2.1.3 | Npun_F0840 or Npun_F1205 | -
myo-Inositol:oxygen oxidoreductase | H(+) + H2O + D-glucopyranuronate <-> myo-inositol + dioxygen | intracellular | 1.13.99.1 | Npun_R5328 | -
L-gulono-1,4-lactone:oxygen 2-oxidoreductase | dioxygen + L-gulono-1,4-lactone <-> hydrogen peroxide + L-xylo-hex-3-ulono-1,4-lactone | intracellular | 1.1.3.24, 1.1.3.8 | Npun_F3364 or MetaCyc_GJNP_3254_MONOMER or MetaCyc_GJNP_3593_MONOMER | -
R00647 | H(+) + ascorbate <-> L-xylo-hex-3-ulono-1,4-lactone | intracellular | 1.1.3.8 | Npun_F3364 | -
L-Gulono-1,4-lactone lactonohydrolase | H2O + L-gulono-1,4-lactone <-> H(+) + L-gulonate | intracellular | 3.1.1.17, 3.1.1.25 | Npun_F1780 or Npun_R3108 or Npun_R6059 or MetaCyc_GJNP_1741_MONOMER or MetaCyc_GJNP_3021_MONOMER or MetaCyc_GJNP_5929_MONOMER | -
UDP-glucose:NAD+ 6-oxidoreductase | H2O + UDP-D-glucose(2-) + 2 NAD(+) <-> 3 H(+) + 2 NADH(2-) + UDP-alpha-D-glucuronate(3-) | intracellular | 1.1.1.22 | Npun_R5160 or MetaCyc_GJNP_5034_MONOMER | -
D-Glucuronolactone:NAD+ oxidoreductase | 3 H(+) + NADH(2-) + D-glucarate <-> D-glucurono-6,3-lactone + 2 H2O + NAD(+) | intracellular | 1.2.1.3 | Npun_F0840 or Npun_F1205 | -

Genes: Npun_R5160, MetaCyc_GJNP_5034_MONOMER, Npun_F0840, Npun_F1205, Npun_F3364, MetaCyc_GJNP_3254_MONOMER, MetaCyc_GJNP_3593_MONOMER, Npun_R5328, Npun_F1780, Npun_R3108, Npun_R6059, MetaCyc_GJNP_1741_MONOMER, MetaCyc_GJNP_3021_MONOMER, MetaCyc_GJNP_5929_MONOMER

Subsystem: Ascorbate and aldarate metabolism